One subsystem of 76859.52 (emmamglass/PATHGENN), a genome-scale metabolic model of Fusobacterium animalis: 7 reactions and 8 genes.
The model file names no subsystems; reactions are grouped by the subsystem or pathway that their identifiers have in BiGG, VMH, KEGG or MetaCyc, so a group may be only a fragment of its pathway.
The model names genes by KEGG entries, such as fus:HMPREF0409_01857. These are probably homologs, not this organism's own genes.

- Toxopyrimidine + ATP ⇌ ADP + H+ + 4-Amino-5-phosphomethyl-2-methylpyrimidine in the cytosol. Hydroxymethylpyrimidine Kinase (Phosphorylating) (EC 2.7.1.49), encoded by fus:HMPREF0409_01857.
- 4-Amino-5-phosphomethyl-2-methylpyrimidine + ATP ⇌ ADP + 4-Amino-2-methyl-5-diphosphomethylpyrimidine in the cytosol. Hydroxymethylpyrimidine Phosphokinase (EC 2.7.4.7), encoded by fus:HMPREF0409_01857.
- 4-Methyl-5--2-phosphoethyl-thiazole + 4-Amino-2-methyl-5-diphosphomethylpyrimidine + H+ ⇌ PPi + Thiamine phosphate in the cytosol. Tmp-Ppase (EC 2.5.1.3), encoded by fne:FSDG_02321 or fne:FSDG_02327.
- Thiamine phosphate + H2O → Thiamin + Phosphate + H+ in the cytosol. Rxnqt-4191.D (EC 3.1.3.-, 3.1.3.100, 3.1.3.2), encoded by psuu:Psuf_007680 or fus:HMPREF0409_00458.
- ATP + Thiamin ⇌ AMP + TPP + H+ in the cytosol. Thiamine Pyrophosphokinase (EC 2.7.6.2), encoded by fus:HMPREF0409_00540.
- TPP + H2O ⇌ Phosphate + H+ + Thiamine phosphate in the cytosol. Thiamin Diphosphate Phosphohydrolase (EC 3.6.1.15), encoded by psuu:Psuf_007680 or fus:HMPREF0409_00458.
- Pyruvate + H+ + Glyceraldehyde3-phosphate → CO2 + 1-deoxy-D-xylulose5-phosphate in the cytosol. 1-Deoxy-D-Xylulose-5-Phosphate Synthase (EC 2.2.1.7), encoded by fus:HMPREF0409_01601 or fne:FSDG_00253.

Genes: psuu:Psuf_007680, fus:HMPREF0409_00458, fne:FSDG_02321, fne:FSDG_02327, fus:HMPREF0409_00540, fus:HMPREF0409_01857, fus:HMPREF0409_01601, fne:FSDG_00253

Subsystem: Thiamine metabolism